One subsystem of Lactobacillus salivarius strain 866_LSAL (Tjmoutinho/Lactobacillus), a genome-scale metabolic model of Ligilactobacillus salivarius: 4 reactions and 1 gene.
The model file names no subsystems; reactions are grouped by the subsystem or pathway that their identifiers have in BiGG, VMH, KEGG or MetaCyc, so a group may be only a fragment of its pathway.

1. rxn07312, EC 2.1.1.41
   S-Adenosyl-L-methionine + Cycloartenol <=> S-Adenosyl-homocysteine + H+ + 24-Methylenecycloartanol  (cytosol)
   Genes: 1624_._27_._peg_._287

2. S-Adenosyl-L-methionine:zymosterol C-methyltransferase, EC 2.1.1.41
   S-Adenosyl-L-methionine + Zymosterol <=> S-Adenosyl-homocysteine + H+ + Fecosterol  (cytosol)
   Genes: 1624_._27_._peg_._287

3. (S)-2,3-Epoxysqualene mutase (cyclizing, lanosterol-forming), EC 5.4.99.7
   Lanosterol => Squalene 2,3-oxide  (cytosol)

4. squalene,NADPH:oxygen oxidoreductase (2,3-epoxidizing), EC 1.14.13.132, 1.14.99.7
   H2O + NADP + Squalene 2,3-oxide => NADPH + O2 + H+ + Supraene  (cytosol)

Subsystem: Steroid biosynthesis